A KEGG organism pathway
Organism: Acidithiobacillus ferrianus (Prokaryotes > Bacteria > other Pseudomonadota > Acidithiobacillus)
Projected from a reference pathway through KEGG orthologs, so not all of it need apply to this organism.
Only part of this genome's gene assignments is listed here. (part 3 of 4)

[Reaction sequence 34]
7. Pyridoxine phosphate <=> Pyridoxal phosphate. Pyridoxine phosphate + Oxygen <=> Hydrogen peroxide + Pyridoxal phosphate (R00278, EC 1.4.3.5). Catalysed by pyridoxamine 5'-phosphate oxidase: pdxH (GL267_010280).

[Reaction sequence 35 (genes listed for only part of it)]
1. IMP <=> Xanthosine 5'-phosphate. IMP + NAD+ + H2O <=> Xanthosine 5'-phosphate + NADH + H+ (R01130, EC 1.1.1.205). Catalysed by IMP dehydrogenase: guaB (GL267_005590).
2. Xanthosine 5'-phosphate <=> GMP. ATP + Xanthosine 5'-phosphate + Ammonia <=> AMP + Diphosphate + GMP (R01230, EC 6.3.5.2). Catalysed by GMP synthase (glutamine-hydrolysing): guaA (GL267_005595). Alternatively: ATP + Xanthosine 5'-phosphate + L-Glutamine + H2O <=> AMP + Diphosphate + GMP + L-Glutamate (R01231, EC 6.3.5.2). Catalysed by GMP synthase (glutamine-hydrolysing): guaA.
3. GMP <=> GDP. Reaction R00332.
4. GDP <=> GTP. ATP + GDP <=> ADP + GTP (R00330, EC 2.7.4.6). Catalysed by nucleoside-diphosphate kinase: ndk.

[Reaction sequence 36 (genes listed for only part of it)]
1. ADP <=> dADP. Reaction R02017.
2. dADP <=> dATP. ATP + dADP <=> ADP + dATP (R01137, EC 2.7.4.6). Catalysed by nucleoside-diphosphate kinase: ndk.
3. New starting compound: GDP <=> dGDP. Reaction R02019.
4. dGDP <=> dGTP. ATP + dGDP <=> ADP + dGTP (R01857, EC 2.7.4.6). Catalysed by nucleoside-diphosphate kinase: ndk.
5. New starting compound: CDP <=> dCDP. Reaction R02024.
6. dCDP <=> dCTP. ATP + dCDP <=> ADP + dCTP (R02326, EC 2.7.4.6). Catalysed by nucleoside-diphosphate kinase: ndk.
7. New starting compound: UDP <=> dUDP. Reaction R02018.
8. dUDP <=> dUTP. Reaction R02331 (ndk), as in step 2 of reaction sequence 14.

[Reaction sequence 37 (genes listed for only part of it)]
1. Sedoheptulose 7-phosphate <=> D-glycero-beta-D-manno-Heptose 7-phosphate (R05645, EC 5.3.1.28). Catalysed by D-sedoheptulose 7-phosphate isomerase: GL267_004945.
2. D-glycero-beta-D-manno-Heptose 7-phosphate <=> D-glycero-beta-D-manno-Heptose 1,7-bisphosphate. ATP + D-glycero-beta-D-manno-Heptose 7-phosphate <=> ADP + D-glycero-beta-D-manno-Heptose 1,7-bisphosphate (R05646, EC 2.7.1.167). Catalysed by D-glycero-beta-D-manno-heptose-7-phosphate kinase: rfaE1 (GL267_006555).
3. D-glycero-beta-D-manno-Heptose 1,7-bisphosphate <=> D-glycero-beta-D-manno-Heptose 1-phosphate. D-glycero-beta-D-manno-Heptose 1,7-bisphosphate + H2O <=> D-glycero-beta-D-manno-Heptose 1-phosphate + Orthophosphate (R05647, EC 3.1.3.82). Catalysed by D-glycero-D-manno-heptose 1,7-bisphosphate phosphatase: gmhB (GL267_002325).
4. D-glycero-beta-D-manno-Heptose 1-phosphate <=> ADP-D-glycero-beta-D-manno-heptose. Reaction R05644.
5. ADP-D-glycero-beta-D-manno-heptose <=> ADP-L-glycero-beta-D-manno-heptose (R05176, EC 5.1.3.20). Catalysed by ADP-L-glycero-D-manno-heptose 6-epimerase: rfaD (GL267_006830).

[Reaction sequence 38 (genes listed for only part of it)]
1. L-Aspartate <=> Iminoaspartate. L-Aspartate + Oxygen <=> Iminoaspartate + Hydrogen peroxide (R00481, EC 1.4.3.16). Catalysed by L-aspartate oxidase: nadB (GL267_006490).
2. Iminoaspartate <=> Quinolinate. Quinolinate + 2 H2O + Orthophosphate <=> Iminoaspartate + Glycerone phosphate (R04292, EC 2.5.1.72). Catalysed by quinolinate synthase: nadA (GL267_015070).
3. Quinolinate <=> Nicotinate D-ribonucleotide. Nicotinate D-ribonucleotide + Diphosphate + CO2 <=> Quinolinate + 5-Phospho-alpha-D-ribose 1-diphosphate (R03348, EC 2.4.2.19). Catalysed by nicotinate-nucleotide pyrophosphorylase (carboxylating): nadC (GL267_010655).
4. Nicotinate D-ribonucleotide <=> Deamino-NAD+. ATP + Nicotinate D-ribonucleotide <=> Diphosphate + Deamino-NAD+ (R03005, EC 2.7.7.18). Catalysed by nicotinate-nucleotide adenylyltransferase: nadD (GL267_015360).
5. Deamino-NAD+ <=> NAD+. Reaction R00189 or R00257.

[Reaction sequence 39]
1. Glycine + Lipoylprotein <=> [Protein]-S8-aminomethyldihydrolipoyllysine + CO2 (R03425, EC 1.4.4.2). Catalysed by glycine cleavage system P protein (glycine dehydrogenase) subunit 1: gcvPA (GL267_006330).
2. [Protein]-S8-aminomethyldihydrolipoyllysine + Tetrahydrofolate <=> Dihydrolipoylprotein + 5,10-Methylenetetrahydrofolate + Ammonia (R04125, EC 2.1.2.10). Catalysed by glycine cleavage system T protein (aminomethyltransferase): gcvT (GL267_006320).
3. Dihydrolipoylprotein <=> Lipoylprotein. Dihydrolipoylprotein + NAD+ <=> Lipoylprotein + NADH + H+ (R03815, EC 1.8.1.4). Catalysed by dihydrolipoyl dehydrogenase: GL267_000735.
4. From the substrate of step 2: Glycine + Tetrahydrofolate <=> Ammonia + 5,10-Methylenetetrahydrofolate. Glycine + Tetrahydrofolate + NAD+ <=> 5,10-Methylenetetrahydrofolate + Ammonia + CO2 + NADH + H+ (R01221, EC 1.4.1.27). Catalysed by glycine cleavage system P protein (glycine dehydrogenase) subunit 1: gcvPA; dihydrolipoyl dehydrogenase: GL267_000735; glycine cleavage system T protein (aminomethyltransferase): gcvT.

[Reaction sequence 40 (genes listed for only part of it)]
1. UMP <=> UDP. ATP + UMP <=> ADP + UDP (R00158, EC 2.7.4.22). Catalysed by uridylate kinase: pyrH (GL267_009085).
2. UDP <=> UTP. ATP + UDP <=> ADP + UTP (R00156, EC 2.7.4.6). Catalysed by nucleoside-diphosphate kinase: ndk.
3. UTP <=> CTP. Reaction R00571 or R00573.
4. CTP <=> CDP. ATP + CDP <=> ADP + CTP (R00570, EC 2.7.4.6). Catalysed by nucleoside-diphosphate kinase: ndk.

[Reaction sequence 41 (genes listed for only part of it)]
1. L-Arginine <=> Agmatine. L-Arginine <=> Agmatine + CO2 (R00566, EC 4.1.1.19). Catalysed by arginine decarboxylase: speA (GL267_007160).
2. Agmatine <=> Putrescine. Reaction R01157.
3. New starting compound: S-Adenosyl-L-methionine <=> S-Adenosylmethioninamine. S-Adenosyl-L-methionine + H+ <=> S-Adenosylmethioninamine + CO2 (R00178, EC 4.1.1.50). Catalysed by S-adenosylmethionine decarboxylase: speD (GL267_014105).
4. S-Adenosylmethioninamine + Putrescine <=> Spermidine. S-Adenosylmethioninamine + Putrescine <=> 5'-Methylthioadenosine + Spermidine (R01920, EC 2.5.1.16). Catalysed by spermidine synthase: speE (GL267_014110).

[Reaction sequence 42 (genes listed for only part of it)]
1. Tetrahydrofolate <=> 5,10-Methylenetetrahydrofolate. 5,10-Methylenetetrahydrofolate + Glycine + H2O <=> Tetrahydrofolate + L-Serine (R00945, EC 2.1.2.1). Catalysed by glycine hydroxymethyltransferase: glyA (GL267_013025).
2. 5,10-Methylenetetrahydrofolate <=> 5,10-Methenyltetrahydrofolate. 5,10-Methylenetetrahydrofolate + NADP+ <=> 5,10-Methenyltetrahydrofolate + NADPH (R01220, EC 1.5.1.5). Catalysed by methylenetetrahydrofolate dehydrogenase (NADP+) / methenyltetrahydrofolate cyclohydrolase: folD (GL267_009475), folD (GL267_011635).
3. 5,10-Methenyltetrahydrofolate <=> 10-Formyltetrahydrofolate. 5,10-Methenyltetrahydrofolate + H2O <=> 10-Formyltetrahydrofolate + H+ (R01655, EC 3.5.4.9). Catalysed by methylenetetrahydrofolate dehydrogenase (NADP+) / methenyltetrahydrofolate cyclohydrolase: folD.
4. 10-Formyltetrahydrofolate <=> Tetrahydrofolate. Reaction R00943.

[Reaction sequence 43 (genes listed for only part of it)]
1. L-Valine <=> 3-Methyl-2-oxobutanoic acid. Reaction R01214.
2. 3-Methyl-2-oxobutanoic acid <=> 2-Dehydropantoate. 5,10-Methylenetetrahydrofolate + 3-Methyl-2-oxobutanoic acid + H2O <=> Tetrahydrofolate + 2-Dehydropantoate (R01226, EC 2.1.2.11). Catalysed by 3-methyl-2-oxobutanoate hydroxymethyltransferase: panB (GL267_005560).
3. 2-Dehydropantoate <=> (R)-Pantoate. Reaction R02472.
4. New starting compound: L-Aspartate <=> beta-Alanine. L-Aspartate <=> beta-Alanine + CO2 (R00489, EC 4.1.1.11). Catalysed by aspartate 1-decarboxylase: GL267_000525.
5. (R)-Pantoate + beta-Alanine <=> Pantothenate. ATP + (R)-Pantoate + beta-Alanine <=> AMP + Diphosphate + Pantothenate (R02473, EC 6.3.2.1). Catalysed by pantoate--beta-alanine ligase: panC (GL267_005555).

[Reaction sequence 44 (genes listed for only part of it)]
1. Pyruvate <=> (R)-2-Methylmalate. Reaction R07399.
2. (R)-2-Methylmalate <=> 2-Methylmaleate. (R)-2-Methylmalate <=> 2-Methylmaleate + H2O (R03896, EC 4.2.1.35). Catalysed by 3-isopropylmalate/(R)-2-methylmalate dehydratase large subunit: leuC; 3-isopropylmalate/(R)-2-methylmalate dehydratase small subunit: leuD.
3. 2-Methylmaleate <=> D-erythro-3-Methylmalate. 2-Methylmaleate + H2O <=> D-erythro-3-Methylmalate (R03898, EC 4.2.1.35). Catalysed by 3-isopropylmalate/(R)-2-methylmalate dehydratase large subunit: leuC; 3-isopropylmalate/(R)-2-methylmalate dehydratase small subunit: leuD.
4. D-erythro-3-Methylmalate <=> 2-Oxobutanoate. 2-Oxobutanoate + CO2 + NADH + H+ <=> D-erythro-3-Methylmalate + NAD+ (R00994, EC 1.1.1.85). Catalysed by 3-isopropylmalate dehydrogenase: leuB.

[Reaction sequence 45 (genes listed for only part of it)]
1. Glycine + NAD+ <=> ADP-5-ethyl-4-methylthiazole-2-carboxylate. Reaction R12026.
2. ADP-5-ethyl-4-methylthiazole-2-carboxylate <=> 2-(2-Carboxy-4-methylthiazol-5-yl)ethyl phosphate. Reaction R10711.
3. New starting compound: Aminoimidazole ribotide <=> 4-Amino-2-methyl-5-(phosphooxymethyl)pyrimidine. Aminoimidazole ribotide + S-Adenosyl-L-methionine <=> 4-Amino-2-methyl-5-(phosphooxymethyl)pyrimidine + 5'-Deoxyadenosine + L-Methionine + Formate + CO (R03472, EC 4.1.99.17). Catalysed by phosphomethylpyrimidine synthase: thiC (GL267_005780).
4. 4-Amino-2-methyl-5-(phosphooxymethyl)pyrimidine <=> 4-Amino-5-hydroxymethyl-2-methylpyrimidine diphosphate. Reaction R04509.
5. 4-Amino-5-hydroxymethyl-2-methylpyrimidine diphosphate + 2-(2-Carboxy-4-methylthiazol-5-yl)ethyl phosphate <=> Thiamin monophosphate. 4-Amino-5-hydroxymethyl-2-methylpyrimidine diphosphate + 2-(2-Carboxy-4-methylthiazol-5-yl)ethyl phosphate <=> Thiamin monophosphate + Diphosphate + CO2 (R10712, EC 2.5.1.3). Catalysed by thiamine-phosphate pyrophosphorylase: thiE (GL267_015410).
6. Thiamin monophosphate <=> Thiamin diphosphate. ATP + Thiamin monophosphate <=> ADP + Thiamin diphosphate (R00617, EC 2.7.4.16). Catalysed by thiamine-monophosphate kinase: thiL (GL267_005710).

[Reaction sequence 46 (genes listed for only part of it)]
1. Ammonia <=> L-Glutamine. Reaction R00253.
2. L-Glutamine <=> Carbamoyl phosphate. 2 ATP + L-Glutamine + HCO3- + H2O <=> 2 ADP + Orthophosphate + L-Glutamate + Carbamoyl phosphate (R00575, EC 6.3.5.5). Catalysed by carbamoyl-phosphate synthase large subunit: carB (GL267_010235); carbamoyl-phosphate synthase small subunit: carA (GL267_010230).
3. Carbamoyl phosphate <=> L-Citrulline. Carbamoyl phosphate + L-Ornithine <=> Orthophosphate + L-Citrulline (R01398, EC 2.1.3.3). Catalysed by ornithine carbamoyltransferase: argF (GL267_002090).
4. L-Citrulline <=> N-(L-Arginino)succinate. Reaction R01954.
5. N-(L-Arginino)succinate <=> L-Arginine. N-(L-Arginino)succinate <=> Fumarate + L-Arginine (R01086, EC 4.3.2.1). Catalysed by argininosuccinate lyase: argH (GL267_015025).
6. L-Arginine <=> CO2 + Ammonia. Reaction R13308.

[Reaction sequence 47 (genes listed for only part of it)]
1. 3-Phospho-D-glycerate <=> 3-Phosphonooxypyruvate. Reaction R01513.
2. 3-Phosphonooxypyruvate <=> O-Phospho-L-serine. O-Phospho-L-serine + 2-Oxoglutarate <=> 3-Phosphonooxypyruvate + L-Glutamate (R04173, EC 2.6.1.52). Catalysed by phosphoserine aminotransferase: serC.
3. O-Phospho-L-serine <=> L-Serine. O-Phospho-L-serine + H2O <=> L-Serine + Orthophosphate (R00582, EC 3.1.3.3). Catalysed by phosphoserine phosphatase: serB (GL267_001915).

[Reaction sequence 48 (genes listed for only part of it)]
1. Dimethylallyl diphosphate + Isopentenyl diphosphate <=> Geranyl diphosphate. Dimethylallyl diphosphate + Isopentenyl diphosphate <=> Diphosphate + Geranyl diphosphate (R01658, EC 2.5.1.1). Catalysed by farnesyl diphosphate synthase: GL267_006875.
2. Geranyl diphosphate + Isopentenyl diphosphate <=> trans,trans-Farnesyl diphosphate. Geranyl diphosphate + Isopentenyl diphosphate <=> Diphosphate + trans,trans-Farnesyl diphosphate (R02003, EC 2.5.1.10). Catalysed by farnesyl diphosphate synthase: GL267_006875.
3. trans,trans-Farnesyl diphosphate + Isopentenyl diphosphate <=> Geranylgeranyl diphosphate. Reaction R02061.

[Reaction sequence 49 (genes listed for only part of it)]
1. L-Methionine <=> S-Adenosyl-L-methionine. Orthophosphate + Diphosphate + S-Adenosyl-L-methionine <=> ATP + L-Methionine + H2O (R00177, EC 2.5.1.6). Catalysed by S-adenosylmethionine synthetase: metK (GL267_010480).
2. S-Adenosyl-L-methionine <=> S-Adenosyl-L-homocysteine. Reaction R04858.
3. S-Adenosyl-L-homocysteine <=> L-Homocysteine. S-Adenosyl-L-homocysteine + H2O <=> Adenosine + L-Homocysteine (R00192, EC 3.13.2.1). Catalysed by adenosylhomocysteinase: ahcY (GL267_010475).
4. L-Serine + L-Homocysteine <=> L-Cystathionine. Reaction R01290.

[Reaction sequence 50 (genes listed for only part of it)]
1. Sedoheptulose 7-phosphate <=> D-glycero-alpha-D-manno-Heptose 7-phosphate (R09769, EC 5.3.1.28). Catalysed by D-sedoheptulose 7-phosphate isomerase: GL267_004945.
2. D-glycero-alpha-D-manno-Heptose 7-phosphate <=> D-glycero-alpha-D-manno-Heptose 1,7-bisphosphate. Reaction R09770.
3. D-glycero-alpha-D-manno-Heptose 1,7-bisphosphate <=> D-glycero-alpha-D-manno-Heptose 1-phosphate. D-glycero-alpha-D-manno-Heptose 1,7-bisphosphate + H2O <=> D-glycero-alpha-D-manno-Heptose 1-phosphate + Orthophosphate (R09771, EC 3.1.3.83). Catalysed by D-glycero-D-manno-heptose 1,7-bisphosphate phosphatase: gmhB.
4. D-glycero-alpha-D-manno-Heptose 1-phosphate <=> GDP-D-glycero-alpha-D-manno-heptose. Reaction R09772.

[Further reactions]
Acetyl-CoA <=> Malonyl-CoA. ATP + Acetyl-CoA + HCO3- <=> ADP + Orthophosphate + Malonyl-CoA (R00742, EC 6.4.1.2). Catalysed by acetyl-CoA carboxylase, biotin carboxylase subunit: accC (GL267_013485); acetyl-CoA carboxylase carboxyl transferase subunit beta: accD (GL267_008050); acetyl-CoA carboxylase biotin carboxyl carrier protein: accB (GL267_013480).
Fumarate <=> (S)-Malate. (S)-Malate <=> Fumarate + H2O (R01082, EC 4.2.1.2). Catalysed by fumarate hydratase, class II: fumC (GL267_012685).
trans,trans-Farnesyl diphosphate <=> Presqualene diphosphate. 2 trans,trans-Farnesyl diphosphate <=> Diphosphate + Presqualene diphosphate (R00702, EC 2.5.1.96). Catalysed by 4,4'-diapophytoene synthase: GL267_004715.
Malonyl-CoA + Acyl-carrier protein <=> Malonyl-[acyl-carrier protein]. Malonyl-CoA + Acyl-carrier protein <=> CoA + Malonyl-[acyl-carrier protein] (R01626, EC 2.3.1.39). Catalysed by [acyl-carrier-protein] S-malonyltransferase: fabD (GL267_010985).
Phosphoenolpyruvate <=> Oxaloacetate. Orthophosphate + Oxaloacetate <=> H2O + Phosphoenolpyruvate + CO2 (R00345, EC 4.1.1.31). Catalysed by phosphoenolpyruvate carboxylase: ppc (GL267_011605).
Succinate <=> Succinyl-CoA. ATP + Succinate + CoA <=> ADP + Orthophosphate + Succinyl-CoA (R00405, EC 6.2.1.5). Catalysed by succinyl-CoA synthetase alpha subunit: sucD (GL267_002160); succinyl-CoA synthetase beta subunit: sucC (GL267_002150).
2-Oxoglutarate + Acetyl-CoA <=> (R)-2-Hydroxybutane-1,2,4-tricarboxylate. Acetyl-CoA + H2O + 2-Oxoglutarate <=> (R)-2-Hydroxybutane-1,2,4-tricarboxylate + CoA (R00271, EC 2.3.3.14). Catalysed by homocitrate synthase NifV: nifV (GL267_007625).
2-Oxoglutarate <=> L-Glutamate. L-Glutamate + NADP+ + H2O <=> 2-Oxoglutarate + Ammonia + NADPH + H+ (R00248, EC 1.4.1.13). Catalysed by glutamate synthase (NADPH) large chain: gltB (GL267_005285).
D-Fructose 1,6-bisphosphate <=> D-Fructose 6-phosphate. D-Fructose 1,6-bisphosphate + H2O <=> D-Fructose 6-phosphate + Orthophosphate (R00762, EC 3.1.3.11). Catalysed by fructose-1,6-bisphosphatase II: glpX (GL267_014875).
7,8-Dihydroneopterin <=> 6-(Hydroxymethyl)-7,8-dihydropterin. 7,8-Dihydroneopterin <=> Glycolaldehyde + 6-(Hydroxymethyl)-7,8-dihydropterin (R03504, EC 4.1.2.25). Catalysed by 7,8-dihydroneopterin aldolase/epimerase/oxygenase: folB (GL267_014370).
6-(Hydroxymethyl)-7,8-dihydropterin <=> 6-Hydroxymethyl-7,8-dihydropterin diphosphate. ATP + 6-(Hydroxymethyl)-7,8-dihydropterin <=> AMP + 6-Hydroxymethyl-7,8-dihydropterin diphosphate (R03503, EC 2.7.6.3). Catalysed by 2-amino-4-hydroxy-6-hydroxymethyldihydropteridine diphosphokinase: folK (GL267_005570).
6-(Hydroxymethyl)-7,8-dihydropterin <=> Dihydropteroate. 6-(Hydroxymethyl)-7,8-dihydropterin + 4-Aminobenzoate <=> Dihydropteroate + H2O (R03066, EC 2.5.1.15). Catalysed by dihydropteroate synthase: folP (GL267_003335).
6-Hydroxymethyl-7,8-dihydropterin diphosphate <=> Dihydropteroate. 6-Hydroxymethyl-7,8-dihydropterin diphosphate + 4-Aminobenzoate <=> Diphosphate + Dihydropteroate (R03067, EC 2.5.1.15). Catalysed by dihydropteroate synthase: folP.
S-Methyl-5-thio-D-ribose 1-phosphate <=> S-Methyl-5-thio-D-ribulose 1-phosphate (R04420, EC 5.3.1.23). Catalysed by methylthioribose-1-phosphate isomerase: mtnA (GL267_011785).
S-Methyl-5-thio-D-ribulose 1-phosphate <=> 2,3-Diketo-5-methylthiopentyl-1-phosphate. S-Methyl-5-thio-D-ribulose 1-phosphate <=> 2,3-Diketo-5-methylthiopentyl-1-phosphate + H2O (R07392, EC 4.2.1.109). Catalysed by methylthioribulose-1-phosphate dehydratase: mtnB (GL267_002205).
Uroporphyrinogen III <=> Precorrin 2. 2 S-Adenosyl-L-methionine + Uroporphyrinogen III <=> 2 S-Adenosyl-L-homocysteine + Precorrin 2 (R03194, EC 2.1.1.107). Catalysed by uroporphyrin-III C-methyltransferase: cobA (GL267_007145), cobA (GL267_015590).
(S)-2-Hydroxyglutarate <=> 2-Oxoglutarate. (S)-2-Hydroxyglutarate + Quinone <=> 2-Oxoglutarate + Hydroquinone (R12217, EC 1.1.5.13). Catalysed by (S)-2-hydroxyglutarate dehydrogenase: lhgO (GL267_000680).
D-Lysine <=> 6-Amino-2-oxohexanoate (R13034). Catalysed by D-lysine oxidase: GL267_005120.
Glycolate + Oxygen <=> Glyoxylate + Hydrogen peroxide (R00475, EC 1.1.3.15). Catalysed by glycolate dehydrogenase FAD-binding subunit: glcE (GL267_000170); glycolate dehydrogenase iron-sulfur subunit: glcF (GL267_000175).
Uridine <=> alpha-D-Ribose 1-phosphate. Uridine + Orthophosphate <=> Uracil + alpha-D-Ribose 1-phosphate (R01876, EC 2.4.2.3). Catalysed by uridine phosphorylase: udp (GL267_003670).
GTP <=> 2,5-Diamino-6-(5-phospho-D-ribosylamino)pyrimidin-4(3H)-one. GTP + 4 H2O <=> Formate + 2,5-Diamino-6-(5-phospho-D-ribosylamino)pyrimidin-4(3H)-one + 2 Orthophosphate (R00425, EC 3.5.4.25). Catalysed by 3,4-dihydroxy 2-butanone 4-phosphate synthase / GTP cyclohydrolase II: ribB (GL267_013005).
2,5-Diamino-6-(5-phospho-D-ribosylamino)pyrimidin-4(3H)-one <=> 5-Amino-6-(5'-phosphoribosylamino)uracil. 2,5-Diamino-6-(5-phospho-D-ribosylamino)pyrimidin-4(3H)-one + H2O <=> 5-Amino-6-(5'-phosphoribosylamino)uracil + Ammonia (R03459, EC 3.5.4.26). Catalysed by diaminohydroxyphosphoribosylaminopyrimidine deaminase / 5-amino-6-(5-phosphoribosylamino)uracil reductase: ribD (GL267_013015).
5-Amino-6-(5'-phosphoribosylamino)uracil <=> 5-Amino-6-(5'-phospho-D-ribitylamino)uracil. 5-Amino-6-(5'-phospho-D-ribitylamino)uracil + NADP+ <=> 5-Amino-6-(5'-phosphoribosylamino)uracil + NADPH + H+ (R03458, EC 1.1.1.193). Catalysed by diaminohydroxyphosphoribosylaminopyrimidine deaminase / 5-amino-6-(5-phosphoribosylamino)uracil reductase: ribD.
D-Ribulose 5-phosphate <=> L-3,4-Dihydroxybutan-2-one 4-phosphate. D-Ribulose 5-phosphate <=> L-3,4-Dihydroxybutan-2-one 4-phosphate + Formate (R07281, EC 4.1.99.12). Catalysed by 3,4-dihydroxy 2-butanone 4-phosphate synthase: ribB (GL267_006945); 3,4-dihydroxy 2-butanone 4-phosphate synthase / GTP cyclohydrolase II: ribB.
5-Amino-6-(1-D-ribitylamino)uracil + L-3,4-Dihydroxybutan-2-one 4-phosphate <=> 6,7-Dimethyl-8-(D-ribityl)lumazine. 5-Amino-6-(1-D-ribitylamino)uracil + L-3,4-Dihydroxybutan-2-one 4-phosphate <=> 6,7-Dimethyl-8-(D-ribityl)lumazine + 2 H2O + Orthophosphate (R04457, EC 2.5.1.78). Catalysed by 6,7-dimethyl-8-ribityllumazine synthase: ribE (GL267_013000).
1-Deoxy-D-xylulose 5-phosphate + Iminoglycine + Thiocarboxy-[sulfur-carrier protein] <=> 2-[(2R,5Z)-2-Carboxy-4-methylthiazol-5(2H)-ylidene]ethyl phosphate. 1-Deoxy-D-xylulose 5-phosphate + Iminoglycine + Thiocarboxy-[sulfur-carrier protein] <=> 2-[(2R,5Z)-2-Carboxy-4-methylthiazol-5(2H)-ylidene]ethyl phosphate + Sulfur-carrier protein + 2 H2O (R10247, EC 2.8.1.10). Catalysed by thiazole synthase: GL267_009410.
Demethylmenaquinol <=> Menaquinol. Demethylmenaquinol + S-Adenosyl-L-methionine <=> Menaquinol + S-Adenosyl-L-homocysteine (R09736, EC 2.1.1.163). Catalysed by demethylmenaquinone methyltransferase / 2-methoxy-6-polyprenyl-1,4-benzoquinol methylase: ubiE.
L-Homoserine <=> O-Succinyl-L-homoserine. Succinyl-CoA + L-Homoserine <=> CoA + O-Succinyl-L-homoserine (R01777, EC 2.3.1.46). Catalysed by homoserine O-acetyltransferase/O-succinyltransferase: GL267_013035.
L-Homocysteine <=> L-Methionine. 5-Methyltetrahydropteroyltri-L-glutamate + L-Homocysteine <=> Tetrahydropteroyltri-L-glutamate + L-Methionine (R04405, EC 2.1.1.14). Catalysed by 5-methyltetrahydropteroyltriglutamate--homocysteine methyltransferase: metE (GL267_013055).
Enzyme N6-(dihydrolipoyl)lysine <=> Enzyme N6-(lipoyl)lysine. Enzyme N6-(dihydrolipoyl)lysine + NAD+ <=> Enzyme N6-(lipoyl)lysine + NADH + H+ (R07618, EC 1.8.1.4). Catalysed by dihydrolipoyl dehydrogenase: GL267_000735.
Indoleglycerol phosphate <=> Indole. Indoleglycerol phosphate <=> Indole + D-Glyceraldehyde 3-phosphate (R02340, EC 4.2.1.20). Catalysed by tryptophan synthase alpha chain: trpA.
Pantetheine 4'-phosphate <=> Dephospho-CoA. ATP + Pantetheine 4'-phosphate <=> Diphosphate + Dephospho-CoA (R03035, EC 2.7.7.3). Catalysed by pantetheine-phosphate adenylyltransferase: coaD (GL267_001520).
Nitrogen <=> Ammonia. 16 ATP + Nitrogen + 8 Reduced ferredoxin + 8 H+ + 16 H2O <=> 16 Orthophosphate + 16 ADP + 8 Oxidized ferredoxin + 2 Ammonia + Hydrogen (R05185, EC 1.18.6.1). Catalysed by nitrogenase molybdenum-iron protein alpha chain: nifD (GL267_007560); nitrogenase iron protein NifH: nifH (GL267_007555).
Acetate <=> Acetyl-CoA. ATP + Acetate + CoA <=> AMP + Diphosphate + Acetyl-CoA (R00235, EC 6.2.1.1). Catalysed by acetyl-CoA synthetase: acs (GL267_006840).
5,10-Methylenetetrahydrofolate <=> 5-Methyltetrahydrofolate. 5-Methyltetrahydrofolate + NAD+ <=> 5,10-Methylenetetrahydrofolate + NADH + H+ (R07168, EC 1.5.1.54). Catalysed by methylenetetrahydrofolate reductase (NADH): metF (GL267_010470).
IMP <=> Inosine. IMP + H2O <=> Inosine + Orthophosphate (R01126, EC 3.1.3.5). Catalysed by 5'/3'-nucleotidase: surE (GL267_003840).
AMP <=> Adenosine. AMP + H2O <=> Adenosine + Orthophosphate (R00183, EC 3.1.3.5). Catalysed by 5'/3'-nucleotidase: surE.
Orotate + 5-Phospho-alpha-D-ribose 1-diphosphate <=> Orotidine 5'-phosphate. Orotidine 5'-phosphate + Diphosphate <=> Orotate + 5-Phospho-alpha-D-ribose 1-diphosphate (R01870, EC 2.4.2.10). Catalysed by orotate phosphoribosyltransferase: pyrE (GL267_011720).
Orotidine 5'-phosphate <=> UMP. Orotidine 5'-phosphate <=> UMP + CO2 (R00965, EC 4.1.1.23). Catalysed by orotidine-5'-phosphate decarboxylase: pyrF (GL267_011725).
L-Threonine <=> 2-Oxobutanoate. L-Threonine <=> 2-Oxobutanoate + Ammonia (R00996, EC 4.3.1.19). Catalysed by threonine dehydratase: ilvA (GL267_005170).
L-Serine <=> O-Acetyl-L-serine. L-Serine + Acetyl-CoA <=> O-Acetyl-L-serine + CoA (R00586, EC 2.3.1.30). Catalysed by serine O-acetyltransferase: cysE (GL267_007630), cysE (GL267_009205).
L-Tyrosine <=> 3-(4-Hydroxyphenyl)pyruvate. L-Tyrosine + 2-Oxoglutarate <=> 3-(4-Hydroxyphenyl)pyruvate + L-Glutamate (R00734, EC 2.6.1.9). Catalysed by histidinol-phosphate aminotransferase: hisC.
4-Maleylacetoacetate <=> 4-Fumarylacetoacetate (R03181, EC 5.2.1.2). Catalysed by maleylacetoacetate isomerase: maiA (GL267_006175).
O-Phospho-L-homoserine <=> L-Threonine. O-Phospho-L-homoserine + H2O <=> L-Threonine + Orthophosphate (R01466, EC 4.2.3.1). Catalysed by threonine synthase: thrC (GL267_003870).
Dephospho-CoA <=> CoA. ATP + Dephospho-CoA <=> ADP + CoA (R00130, EC 2.7.1.24). Catalysed by dephospho-CoA kinase: coaE (GL267_013955).
L-Arginine <=> N2-Succinyl-L-arginine. Succinyl-CoA + L-Arginine <=> CoA + N2-Succinyl-L-arginine (R00832, EC 2.3.1.109). Catalysed by arginine N-succinyltransferase: GL267_012060.
N2-Succinyl-L-arginine <=> N2-Succinyl-L-ornithine. N2-Succinyl-L-arginine + 2 H2O <=> N2-Succinyl-L-ornithine + CO2 + 2 Ammonia (R04189, EC 3.5.3.23). Catalysed by succinylarginine dihydrolase: astB (GL267_012055).
GTP <=> (8S)-3',8-Cyclo-7,8-dihydroguanosine 5'-triphosphate. GTP + S-Adenosyl-L-methionine + Reduced acceptor <=> (8S)-3',8-Cyclo-7,8-dihydroguanosine 5'-triphosphate + 5'-Deoxyadenosine + L-Methionine + Acceptor (R09394, EC 4.1.99.22). Catalysed by GTP 3',8-cyclase: moaA (GL267_002460).
(8S)-3',8-Cyclo-7,8-dihydroguanosine 5'-triphosphate <=> Precursor Z. (8S)-3',8-Cyclo-7,8-dihydroguanosine 5'-triphosphate + H2O <=> Precursor Z + Diphosphate (R11372, EC 4.6.1.17). Catalysed by cyclic pyranopterin monophosphate synthase: moaC (GL267_002435).
Molybdopterin <=> Adenylated molybdopterin. ATP + Molybdopterin <=> Diphosphate + Adenylated molybdopterin (R09726, EC 2.7.7.75). Catalysed by molybdopterin adenylyltransferase: moaB (GL267_000200).
L-Serine <=> Pyruvate. L-Serine <=> Pyruvate + Ammonia (R00220, EC 4.3.1.19). Catalysed by threonine dehydratase: ilvA.
8-Amino-7-(carboxyamino)nonanoate <=> Dethiobiotin. 8-Amino-7-(carboxyamino)nonanoate + ATP <=> Dethiobiotin + ADP + Orthophosphate (R12934, EC 6.3.3.3). Catalysed by dethiobiotin synthetase: bioD.
D-Glucose 1-phosphate <=> CDP-glucose. CTP + D-Glucose 1-phosphate <=> Diphosphate + CDP-glucose (R00956, EC 2.7.7.33). Catalysed by glucose-1-phosphate cytidylyltransferase: rfbF (GL267_000660).
GDP-mannose <=> GDP-4-dehydro-6-deoxy-D-mannose. GDP-mannose <=> GDP-4-dehydro-6-deoxy-D-mannose + H2O (R00888, EC 4.2.1.47). Catalysed by GDPmannose 4,6-dehydratase: gmd (GL267_004230).
Sulfate <=> Adenylyl sulfate. ATP + Sulfate <=> Diphosphate + Adenylyl sulfate (R00529, EC 2.7.7.4). Catalysed by sulfate adenylyltransferase subunit 2: cysD (GL267_015580); sulfate adenylyltransferase: sat (GL267_009860).
Sulfite <=> Hydrogen sulfide. Hydrogen sulfide + 3 NADP+ + 3 H2O <=> Sulfite + 3 NADPH + 3 H+ (R00858, EC 1.8.1.2). Catalysed by sulfite reductase (NADPH) hemoprotein beta-component: cysI (GL267_015570).
UDP-alpha-D-galactose <=> UDP-glucose. UDP-glucose <=> UDP-alpha-D-galactose (R00291, EC 5.1.3.2). Catalysed by UDP-glucose 4-epimerase: galE (GL267_015190).
(S)-1-Pyrroline-5-carboxylate <=> L-Proline. L-Proline + NAD+ <=> (S)-1-Pyrroline-5-carboxylate + NADH + H+ (R01248, EC 1.5.1.2). Catalysed by pyrroline-5-carboxylate reductase: proC.
GMP <=> Guanosine. GMP + H2O <=> Guanosine + Orthophosphate (R01227, EC 3.1.3.5). Catalysed by 5'/3'-nucleotidase: surE.
4-Amino-5-hydroxymethyl-2-methylpyrimidine diphosphate + 4-Methyl-5-(2-phosphooxyethyl)thiazole <=> Thiamin monophosphate. 4-Amino-5-hydroxymethyl-2-methylpyrimidine diphosphate + 4-Methyl-5-(2-phosphooxyethyl)thiazole <=> Diphosphate + Thiamin monophosphate (R03223, EC 2.5.1.3). Catalysed by thiamine-phosphate pyrophosphorylase: thiE.
Chorismate <=> Prephenate (R01715, EC 5.4.99.5). Catalysed by chorismate mutase / prephenate dehydratase: pheA (GL267_011770).
Prephenate <=> Phenylpyruvate. Prephenate <=> Phenylpyruvate + H2O + CO2 (R01373, EC 4.2.1.51). Catalysed by chorismate mutase / prephenate dehydratase: pheA.

Name of this pathway: Metabolic pathways - Acidithiobacillus ferrianus
KEGG pathway afh01100
